Fatty acid oxidation in Homo sapiens (part 2 of 3)
Subsystem of blankName (QuantitativeBiology/ai-hackathon-humangem), a genome-scale metabolic model of Homo sapiens. It holds 441 reactions and 70 genes.

155. Fatty Acid Beta Oxidation (C16:5->C16:4), Mitochondrial (MAR05312)
   H+ + NADPH + 2,4,7,10,13-Hexadecapentaenoyl Coenzyme A -> NADP+ + 3,7,10,13-Hexadecatetraenoyl Coenzyme A  (mitochondria)
   Genes: DECR1
   Evidence: PMID 7818482

156. Isomerization (C16:4), Mitochondrial (MAR05306)
   3,7,10,13-Hexadecatetraenoyl Coenzyme A -> 2,7,10,13-Hexadecatetraenoyl Coenzyme A  (mitochondria)
   Genes: ECI1
   Evidence: PMID 15351645

157. Fatty Acid Beta Oxidation (C16:4->C14:3), Mitochondrial (MAR05242)
   CoA + H2O + NAD+ + 2,7,10,13-Hexadecatetraenoyl Coenzyme A -> acetyl-CoA + H+ + NADH + 5,8,11-Tetradecatrienoyl Coenzyme A  (mitochondria)
   Genes: HADHA and HADHB
   Evidence: PMID 20195903, 20490924, 17143551

158. Beta Oxidation of Long Chain Fatty Acid (MAR00930), EC 4.2.1.74
   (7Z,10Z,13Z,16Z)-docosatetraenoyl-CoA + CoA + FAD + H2O + NAD+ -> acetyl-CoA + arachidonyl-CoA + FADH2 + H+ + NADH  (mitochondria)
   Genes: ACADM or ACADS

159. Beta Oxidation of Long Chain Fatty Acid (MAR00916), EC 1.3.99.3
   arachidonyl-CoA + 9 CoA + 5 FAD + 9 H2O + 9 NAD+ -> 10 acetyl-CoA + 5 FADH2 + 9 H+ + 9 NADH  (mitochondria)
   Genes: ACADM or ACADS
   Evidence: PMID 2565344, 3035565

160. Acyl Coenzyme A Oxidase (MAR03366), EC 1.3.3.6
   arachidonyl-CoA + O2 -> 2-trans-cis,cis,cis,cis-4,8,11,14-eicosapentaenoyl-CoA + H2O2  (mitochondria)
   Genes: ACOX1
   Evidence: PMID 10407780, 7775433

161. Beta Oxidation of Long Chain Fatty Acid (MAR00970), EC 4.2.1.74
   (4Z,7Z,10Z,13Z,16Z,19Z)-docosahexaenoyl-CoA + CoA + H2O + NAD+ -> (5Z,8Z,11Z,14Z,17Z)-eicosapentaenoyl-CoA + acetyl-CoA + H+ + NADH  (mitochondria)
   Genes: (ACADL and ECI1 and ECH1 and DECR1 and HADHA and HADHB) or (ACADL and ECI2 and ECH1 and DECR1 and HADHA and HADHB) or (ACAD9 and ECI1 and ECH1 and DECR1 and HADHA and HADHB) or (ACAD9 and ECI2 and ECH1 and DECR1 and HADHA and HADHB)
   Evidence: PMID 2565344, 3035565

162. Beta Oxidation of Fatty Acid (MAR00923), EC 4.2.1.74
   (5Z,8Z,11Z,14Z,17Z)-eicosapentaenoyl-CoA + CoA + H2O + NAD+ -> (6Z,9Z,12Z,15Z)-octadecatetraenoyl-CoA + acetyl-CoA + H+ + NADH  (mitochondria)
   Genes: ACADM or ACADS

163. Beta Oxidation of Long Chain Fatty Acid (MAR00975), EC 4.2.1.74
   (15Z)-tetracosenoyl-CoA + 3 CoA + 3 FAD + 3 H2O + 3 NAD+ -> 3 acetyl-CoA + 3 FADH2 + 3 H+ + 3 NADH + oleoyl-CoA  (peroxisome)
   Genes: (ACAA1 and HSD17B4 and ACOX1) or (ACAA1 and EHHADH and ACOX1)

164. Beta Oxidation of Long Chain Fatty Acid (MAR00977), EC 4.2.1.74
   (9Z,12Z,15Z,18Z)-tetracosatetraenoyl-CoA + CoA + FAD + H2O + NAD+ -> acetyl-CoA + FADH2 + H+ + NADH + (7Z,10Z,13Z,16Z)-docosatetraenoyl-CoA  (peroxisome)
   Genes: (ACAA1 and HSD17B4 and ACOX1) or (ACAA1 and EHHADH and ACOX1)

165. Beta Oxidation of Long Chain Fatty Acid (MAR00978), EC 4.2.1.74
   (9Z,12Z,15Z,18Z,21Z)-tetracosapentaenoyl-CoA + CoA + FAD + H2O + NAD+ -> acetyl-CoA + FADH2 + H+ + NADH + (7Z,10Z,13Z,16Z,19Z)-docosapentaenoyl-CoA  (peroxisome)
   Genes: (ACAA1 and HSD17B4 and ACOX1) or (ACAA1 and EHHADH and ACOX1)

166. Beta Oxidation of Long Chain Fatty Acid (MAR00982), EC 4.2.1.74
   (6Z,9Z,12Z,15Z,18Z)-tetracosapentaenoyl-CoA + CoA + FAD + H2O + NAD+ -> (4Z,7Z,10Z,13Z,16Z)-docosapentaenoyl-CoA + acetyl-CoA + FADH2 + H+ + NADH  (peroxisome)
   Genes: (ACAA1 and HSD17B4 and ACOX1) or (ACAA1 and EHHADH and ACOX1)

167. Beta Oxidation of Long Chain Fatty Acid (MAR00968), EC 4.2.1.74
   (4Z,7Z,10Z,13Z,16Z)-docosapentaenoyl-CoA + CoA + FAD + H2O + NAD+ -> acetyl-CoA + FADH2 + H+ + NADH + (5Z,8Z,11Z,14Z,17Z)-eicosapentaenoyl-CoA  (peroxisome)
   Genes: (ACAA1 and HSD17B4 and ACOX1) or (ACAA1 and EHHADH and ACOX1)

168. Beta Oxidation of Long Chain Fatty Acid (MAR00927), EC 4.2.1.74
   CoA + H2O + NAD+ + (5Z,8Z,11Z,14Z,17Z)-eicosapentaenoyl-CoA -> acetyl-CoA + H+ + NADH + (6Z,9Z,12Z,15Z)-octadecatetraenoyl-CoA  (peroxisome)
   Genes: (ACAA1 and EHHADH and ACOX1) or (ACAA1 and HSD17B4 and ACOX1)

169. Beta Oxidation of Long Chain Fatty Acid (MAR00833), EC 4.2.1.74
   5 CoA + FAD + 5 H2O + 5 NAD+ + (6Z,9Z,12Z,15Z)-octadecatetraenoyl-CoA -> 5 acetyl-CoA + FADH2 + 5 H+ + 5 NADH + octanoyl-CoA  (peroxisome)
   Genes: (ACAA1 and HSD17B4 and ACOX1) or (ACAA1 and EHHADH and ACOX1)

170. Fatty Acid Beta Oxidation (C18:4->C16:4), Peroxisomal (MAR05366)
   CoA + FAD + H2O + NAD+ + (6Z,9Z,12Z,15Z)-octadecatetraenoyl-CoA -> acetyl-CoA + FADH2 + H+ + NADH + 4,7,10,13-Hexadecatetraenoyl Coenzyme A  (peroxisome)
   Genes: ACAA1 and EHHADH and HSD17B4 and ACOX1
   Evidence: PMID 20558530

171. Fatty Acid Beta Oxidation (C16:4->C16:5), Peroxisomal (MAR05300)
   FAD + 4,7,10,13-Hexadecatetraenoyl Coenzyme A -> FADH2 + 2,4,7,10,13-Hexadecapentaenoyl Coenzyme A  (peroxisome)
   Genes: ACOX1
   Evidence: PMID 18536048, 17458872

172. Fatty Acid Beta Oxidation (C16:5->C16:4), Peroxisomal (MAR05321)
   H+ + NADPH + 2,4,7,10,13-Hexadecapentaenoyl Coenzyme A -> NADP+ + 3,7,10,13-Hexadecatetraenoyl Coenzyme A  (peroxisome)
   Genes: DECR2
   Evidence: PMID 11514237

173. Isomerization (C16:4), Peroxisomal (MAR05309)
   3,7,10,13-Hexadecatetraenoyl Coenzyme A -> 2,7,10,13-Hexadecatetraenoyl Coenzyme A  (peroxisome)
   Genes: EHHADH or ECI2
   Evidence: PMID 1495956, 2303409, 10419495, 3582650

174. Fatty Acid Beta Oxidation (C16:4->C14:3), Peroxisomal (MAR05256)
   CoA + H2O + NAD+ + 2,7,10,13-Hexadecatetraenoyl Coenzyme A -> acetyl-CoA + H+ + NADH + 5,8,11-Tetradecatrienoyl Coenzyme A  (peroxisome)
   Genes: ACAA1 and EHHADH and HSD17B4
   Evidence: PMID 7876265, 20558530

175. Fatty Acid Beta Oxidation (C14:3->C12:3), Peroxisomal (MAR05178)
   CoA + FAD + H2O + NAD+ + 5,8,11-Tetradecatrienoyl Coenzyme A -> acetyl-CoA + FADH2 + H+ + NADH + 3,6,9-Dodecatrienoyl Coenzyme A  (peroxisome)
   Genes: ACAA1 and EHHADH and HSD17B4 and ACOX1
   Evidence: PMID 20558530

176. Isomerization (C12:3), Peroxisomal (MAR05093)
   3,6,9-Dodecatrienoyl Coenzyme A -> 2,6,9-Dodecatrienoyl Coenzyme A  (peroxisome)
   Genes: EHHADH or ECI2
   Evidence: PMID 1495956, 2303409, 10419495, 3582650

177. Fatty Acid Beta Oxidation (C12:3->C10:2), Peroxisomal (MAR05086)
   CoA + H2O + NAD+ + 2,6,9-Dodecatrienoyl Coenzyme A -> acetyl-CoA + H+ + NADH + 4,7-Decadienoyl Coenzyme A  (peroxisome)
   Genes: ACAA1 and EHHADH and HSD17B4
   Evidence: PMID 20558530, 20064629

178. Fatty Acid Beta Oxidation (C10:2->C10:3), Peroxisomal (MAR04981)
   FAD + 4,7-Decadienoyl Coenzyme A -> FADH2 + 2,4,7-Decatrienoyl Coenzyme A  (peroxisome)
   Genes: ACOX1
   Evidence: PMID 18536048, 17458872

179. Fatty Acid Beta Oxidation (C10:3->C10:2), Peroxisomal (MAR05017)
   H+ + NADPH + 2,4,7-Decatrienoyl Coenzyme A -> NADP+ + 3,7-Decadienoyl Coenzyme A  (peroxisome)
   Genes: DECR2
   Evidence: PMID 11514237

180. Isomerization (C10:2), Peroxisomal (MAR04991)
   3,7-Decadienoyl Coenzyme A -> 2,7-Decadienoyl Coenzyme A  (peroxisome)
   Genes: EHHADH or ECI2
   Evidence: PMID 1495956, 2303409, 10419495, 3582650

181. Fatty Acid Beta Oxidation (C10:2->C8:1), Peroxisomal (MAR04987)
   CoA + H2O + NAD+ + 2,7-Decadienoyl Coenzyme A -> acetyl-CoA + H+ + NADH + 5-Octenoyl Coenzyme A  (peroxisome)
   Genes: ACAA1 and EHHADH and HSD17B4
   Evidence: PMID 20558530

182. Fatty Acid Beta Oxidation (C8:1->C6:1), Peroxisomal (MAR06322)
   CoA + FAD + H2O + NAD+ + 5-Octenoyl Coenzyme A -> acetyl-CoA + FADH2 + H+ + NADH + 3-Hexenoyl Coenzyme A  (peroxisome)
   Genes: ACAA1 and EHHADH and HSD17B4 and ACOX1
   Evidence: PMID 20558530

183. Isomerization (C6:1), Peroxisomal (MAR06282)
   3-Hexenoyl Coenzyme A -> (2E)-hexenoyl-CoA  (peroxisome)
   Genes: EHHADH or ECI2
   Evidence: PMID 1495956, 2303409, 10419495, 3582650

184. Fatty Acid Beta Oxidation (C6:1->C4:0), Peroxisomal (MAR06280)
   (2E)-hexenoyl-CoA + CoA + H2O + NAD+ -> acetyl-CoA + butyryl-CoA + H+ + NADH  (peroxisome)
   Genes: ACAA1 and EHHADH and HSD17B4
   Evidence: PMID 20064629

185. Fatty Acid Beta Oxidation (C22:5->C22:6), Peroxisomal (MAR05382)
   (4Z,7Z,10Z,13Z,16Z)-docosapentaenoyl-CoA + FAD -> FADH2 + 2,4,7,10,13,16-Docosahexenoyl Coenzyme A  (peroxisome)
   Genes: ACOX1
   Evidence: PMID 18536048, 17458872

186. Fatty Acid Beta Oxidation (C22:6->C22:5), Peroxisomal (MAR05405)
   H+ + NADPH + 2,4,7,10,13,16-Docosahexenoyl Coenzyme A -> NADP+ + 3,7,10,13,16-Docosapentenoyl Coenzyme A  (peroxisome)
   Genes: DECR2
   Evidence: PMID 11514237

187. Isomerization (C22:5), Peroxisomal (MAR05402)
   3,7,10,13,16-Docosapentenoyl Coenzyme A -> 2,7,10,13,16-Docosapentenoyl Coenzyme A  (peroxisome)
   Genes: EHHADH or ECI2
   Evidence: PMID 1495956, 2303409, 10419495, 3582650

188. Fatty Acid Beta Oxidation (C22:5->C20:4), Peroxisomal (MAR05379)
   CoA + H2O + NAD+ + 2,7,10,13,16-Docosapentenoyl Coenzyme A -> acetyl-CoA + H+ + NADH + 5,8,11,14-Eicosatetraenoyl Coenzyme A  (peroxisome)
   Genes: ACAA1 and EHHADH and HSD17B4
   Evidence: PMID 20064629

189. Fatty Acid Beta Oxidation (C20:4->C20:5), Peroxisomal (MAR05374)
   FAD + 5,8,11,14-Eicosatetraenoyl Coenzyme A -> FADH2 + 2,5,8,11,14-Eicosapentaenoyl Coenzyme A  (peroxisome)
   Genes: ACOX1
   Evidence: PMID 18536048, 17458872

190. Fatty Acid Beta Oxidation (C20:5->C18:4), Peroxisomal (MAR05375)
   CoA + H2O + NAD+ + 2,5,8,11,14-Eicosapentaenoyl Coenzyme A -> acetyl-CoA + H+ + NADH + 3,6,9,12-Octadecatetraenoyl Coenzyme A  (peroxisome)
   Genes: ACAA1 and EHHADH and HSD17B4
   Evidence: PMID 20064629

191. Isomerization (C18:4), Peroxisomal (MAR05368)
   3,6,9,12-Octadecatetraenoyl Coenzyme A -> 2,6,9,12-Octadecatetraenoyl Coenzyme A  (peroxisome)
   Genes: EHHADH or ECI2
   Evidence: PMID 1495956, 2303409, 10419495, 3582650

192. Fatty Acid Beta Oxidation (C18:4->C16:3), Peroxisomal (MAR05364)
   CoA + H2O + NAD+ + 2,6,9,12-Octadecatetraenoyl Coenzyme A -> acetyl-CoA + H+ + NADH + 4,7,10-Hexadecatrienoyl Coenzyme A  (peroxisome)
   Genes: ACAA1 and EHHADH and HSD17B4
   Evidence: PMID 20064629

193. Fatty Acid Beta Oxidation (C16:3->C16:4), Peroxisomal (MAR05196)
   FAD + 4,7,10-Hexadecatrienoyl Coenzyme A -> FADH2 + 2,4,7,10-Hexadecatetraenoyl Coenzyme A  (peroxisome)
   Genes: ACOX1
   Evidence: PMID 18536048, 17458872

194. Fatty Acid Beta Oxidation (C16:4->C16:3), Peroxisomal (MAR05293)
   H+ + NADPH + 2,4,7,10-Hexadecatetraenoyl Coenzyme A -> NADP+ + 3,7,10-Hexadecatrienoyl Coenzyme A  (peroxisome)
   Genes: DECR2
   Evidence: PMID 11514237

195. Isomerization (C16:3), Peroxisomal (MAR05235)
   3,7,10-Hexadecatrienoyl Coenzyme A -> 2,7,10-Hexadecatrienoyl Coenzyme A  (peroxisome)
   Genes: EHHADH or ECI2
   Evidence: PMID 1495956, 2303409, 10419495, 3582650

196. Fatty Acid Beta Oxidation (C16:3->C14:2), Peroxisomal (MAR05193)
   CoA + H2O + NAD+ + 2,7,10-Hexadecatrienoyl Coenzyme A -> acetyl-CoA + H+ + NADH + 5,8-Tetradecadienoyl Coenzyme A  (peroxisome)
   Genes: ACAA1 and EHHADH and HSD17B4
   Evidence: PMID 20558530

197. Fatty Acid Beta Oxidation (C14:2->C12:2), Peroxisomal (MAR05175)
   CoA + FAD + H2O + NAD+ + 5,8-Tetradecadienoyl Coenzyme A -> acetyl-CoA + FADH2 + H+ + NADH + 3,6-Dodecadienoyl Coenzyme A  (peroxisome)
   Genes: ACAA1 and EHHADH and HSD17B4 and ACOX1
   Evidence: PMID 20558530

198. Isomerization (C12:2), Peroxisomal (MAR05081)
   3,6-Dodecadienoyl Coenzyme A -> 2,6-Dodecadienoyl Coenzyme A  (peroxisome)
   Genes: EHHADH or ECI2
   Evidence: PMID 1495956, 2303409, 10419495, 3582650

199. Fatty Acid Beta Oxidation (C12:2->C10:1), Peroxisomal (MAR06483)
   CoA + H2O + NAD+ + 2,6-Dodecadienoyl Coenzyme A -> 4-cis-decenoyl-CoA + acetyl-CoA + H+ + NADH  (peroxisome)
   Genes: ACAA1 and EHHADH and HSD17B4
   Evidence: PMID 20558530

200. MAR02818, EC 1.3.99.13
   4-cis-decenoyl-CoA + FAD -> 2-trans-4-cis-decadienoyl-CoA + FADH2  (peroxisome)
   Genes: ACOX3 or ACOX1
   Evidence: PMID 10407780, 11356167, 8973539, 18536048, 17458872

201. Fatty Acid Beta Oxidation (C10:2->C10:1), Peroxisomal (MAR04974)
   2-trans-4-cis-decadienoyl-CoA + H+ + NADPH -> NADP+ + trans-3-decenoyl-CoA  (peroxisome)
   Genes: DECR2
   Evidence: PMID 11514237

202. Beta Oxidation of Long Chain Fatty Acid (MAR01001), EC 4.2.1.74
   (6Z,9Z,12Z,15Z,18Z,21Z)-tetracosahexaenoyl-CoA + CoA + FAD + H2O + NAD+ -> (4Z,7Z,10Z,13Z,16Z,19Z)-docosahexaenoyl-CoA + acetyl-CoA + FADH2 + H+ + NADH  (peroxisome)
   Genes: (ACAA1 and HSD17B4 and ACOX1) or (ACAA1 and EHHADH and ACOX1)

203. Beta Oxidation of Long Chain Fatty Acid (MAR00972), EC 4.2.1.74
   (4Z,7Z,10Z,13Z,16Z,19Z)-docosahexaenoyl-CoA + CoA + H2O + NAD+ -> acetyl-CoA + H+ + NADH + (5Z,8Z,11Z,14Z,17Z)-eicosapentaenoyl-CoA  (peroxisome)
   Genes: (ACAA1 and HSD17B4 and ACOX1) or (ACAA1 and EHHADH and ACOX1)

204. Beta Oxidation of Long Chain Fatty Acid (MAR01005), EC 4.2.1.74
   CoA + FAD + H2O + hexacosanoyl-CoA + NAD+ -> acetyl-CoA + FADH2 + H+ + NADH + tetracosanoyl-CoA  (peroxisome)
   Genes: (ACAA1 and HSD17B4 and ACOX1) or (ACAA1 and EHHADH and ACOX1)

205. Beta Oxidation of Long Chain Fatty Acid (MAR00974), EC 4.2.1.74
   2 CoA + 2 FAD + 2 H2O + 2 NAD+ + tetracosanoyl-CoA -> 2 acetyl-CoA + eicosanoyl-CoA + 2 FADH2 + 2 H+ + 2 NADH  (peroxisome)
   Genes: (ACAA1 and HSD17B4 and ACOX1) or (ACAA1 and EHHADH and ACOX1)

206. Beta Oxidation of Long Chain Fatty Acid (MAR00872), EC 4.2.1.74
   CoA + eicosanoyl-CoA + FAD + H2O + NAD+ -> acetyl-CoA + FADH2 + H+ + NADH + stearoyl-CoA  (peroxisome)
   Genes: (ACAA1 and HSD17B4 and ACOX1) or (ACAA1 and EHHADH and ACOX1)

207. Beta Oxidation of Long Chain Fatty Acid (MAR00777), EC 2.3.1.16
   CoA + FAD + H2O + NAD+ + stearoyl-CoA -> acetyl-CoA + FADH2 + H+ + NADH + palmitoyl-CoA  (peroxisome)
   Genes: (ACAA1 and HSD17B4 and ACOX1) or (ACAA1 and EHHADH and ACOX1)

208. Beta Oxidation of Long Chain Fatty Acid (MAR00759), EC 4.2.1.74
   4 CoA + 4 FAD + 4 H2O + 4 NAD+ + palmitoyl-CoA -> 4 acetyl-CoA + 4 FADH2 + 4 H+ + 4 NADH + octanoyl-CoA  (peroxisome)
   Genes: (ACAA1 and HSD17B4 and ACOX1) or (ACAA1 and EHHADH and ACOX1)

209. Palmitoyl Coenzyme A:L-Carnitine O-Palmitoyltransferase (MAR02121), EC 2.3.1.21
   L-carnitine + palmitoyl-CoA <-> CoA + L-palmitoylcarnitine  (peroxisome)
   Genes: CPT1A and CPT2
   Evidence: PMID 1735445, 1988962, 2355017, 6361812, 7892212

210. Fatty Acid Beta Oxidation (C16->C14), Peroxisomal (MAR05327)
   CoA + FAD + H2O + NAD+ + palmitoyl-CoA -> acetyl-CoA + FADH2 + H+ + myristoyl-CoA + NADH  (peroxisome)
   Genes: ACAA1 and EHHADH and HSD17B4 and ACOX1
   Evidence: PMID 11411544, 7876265

211. Fatty Acid Beta Oxidation (C14->C12), Peroxisomal (MAR05180)
   CoA + FAD + H2O + myristoyl-CoA + NAD+ -> acetyl-CoA + FADH2 + H+ + lauroyl-CoA + NADH  (peroxisome)
   Genes: ACAA1 and EHHADH and HSD17B4 and ACOX1
   Evidence: PMID 11411544

212. Fatty Acid Beta Oxidation (C12->C10), Peroxisomal (MAR05097)
   CoA + FAD + H2O + lauroyl-CoA + NAD+ -> acetyl-CoA + decanoyl-CoA + FADH2 + H+ + NADH  (peroxisome)
   Genes: ACAA1 and EHHADH and HSD17B4 and ACOX1
   Evidence: PMID 11411544

213. Fatty Acid Beta Oxidation (C10->C8), Peroxisomal (MAR05025)
   CoA + decanoyl-CoA + FAD + H2O + NAD+ -> acetyl-CoA + FADH2 + H+ + NADH + octanoyl-CoA  (peroxisome)
   Genes: ACAA1 and EHHADH and HSD17B4 and ACOX1
   Evidence: PMID 11411544

214. Fatty Acid Beta Oxidation (C24->C22), Peroxisomal (MAR05431)
   CoA + FAD + H2O + NAD+ + tetracosanoyl-CoA -> acetyl-CoA + docosanoyl-CoA + FADH2 + H+ + NADH  (peroxisome)
   Genes: ACAA1 and EHHADH and HSD17B4 and ACOX1
   Evidence: PMID 2117919

215. Fatty Acid Beta Oxidation (C22->C20), Peroxisomal (MAR05421)
   CoA + docosanoyl-CoA + FAD + H2O + NAD+ -> acetyl-CoA + eicosanoyl-CoA + FADH2 + H+ + NADH  (peroxisome)
   Genes: ACAA1 and EHHADH and HSD17B4 and ACOX1
   Evidence: PMID 11124748

216. Transport into the Mitochondria (Carnitine) (MAR01441)
   hexacosanoylcarnitine [cytosol] <-> hexacosanoylcarnitine [mitochondria]
   Genes: SLC25A20

217. Heptadecanoate Transport into the Mitochondria (MAR01452), EC 1.1.1.88
   heptadecanoylcarnitine [cytosol] <-> heptadecanoylcarnitine [mitochondria]
   Genes: SLC25A20
   Evidence: PMID 14598172

218. Lecithin-Cholesterol Acyltransferase (MAR01475), EC 2.3.1.43
   cholesterol + PC-LD pool -> cholesterol-ester pool + 2-lysolecithin pool  (extracellular)
   Genes: LCAT
   Evidence: PMID 11435418, 11966470

219. Transport into the Mitochondria (Carnitine) (MAR01482)
   tetracosanoylcarnitine [cytosol] <-> tetracosanoylcarnitine [mitochondria]
   Genes: SLC25A20

220. Transport into the Mitochondria (Carnitine) (MAR01486), EC 4.4.1.5
   (6Z,9Z)-octadecadienoylcarnitine [cytosol] <-> (6Z,9Z)-octadecadienoylcarnitine [mitochondria]
   Genes: SLC25A20

221. Transport into the Mitochondria (Carnitine) (MAR01487)
   linoleic-carnitine [cytosol] <-> linoleic-carnitine [mitochondria]
   Genes: SLC25A20

222. Transport into the Mitochondria (Carnitine) (MAR01492)
   gamma-linolenoylcarnitine [cytosol] <-> gamma-linolenoylcarnitine [mitochondria]
   Genes: SLC25A20

223. Malonyl Coenzyme A-Acp Transacylase, Mitochondrial (MAR01517), EC 2.3.1.39
   malonyl-CoA + [ACP] <-> CoA + malonyl-[ACP]  (mitochondria)
   Genes: MCAT
   Evidence: PMID 12882974

224. Transport into the Mitochondria (Carnitine) (MAR01559), EC 1.14.13.39
   (15Z)-tetracosenoylcarnitine [cytosol] <-> (15Z)-tetracosenoylcarnitine [mitochondria]
   Genes: SLC25A20

225. Transport into the Cytosol from Peroxisome (Carnitine) (MAR01587)
   O-propanoylcarnitine [peroxisome] -> O-propanoylcarnitine [cytosol]
   Evidence: PMID 7654220

226. Transport into the Mitochondria from Cytosol (Carnitine) (MAR01588)
   O-propanoylcarnitine [cytosol] <-> O-propanoylcarnitine [mitochondria]
   Genes: SLC25A20
   Evidence: PMID 7654220

227. Pentadecanoate Transport into the Mitochondria (MAR01671), EC 4.2.1.17
   pentadecanoylcarnitine [cytosol] <-> pentadecanoylcarnitine [mitochondria]
   Genes: SLC25A20
   Evidence: PMID 14598172

228. Peroxisomal Acyl Coenzyme A Thioesterase (MAR01675)
   H2O + (3R)-phytanoyl-CoA -> CoA + H+ + (3R)-phytanic acid  (peroxisome)
   Genes: ACOT2
   Evidence: PMID 10944470

229. Transport into the Mitochondria (Carnitine) (MAR01721), EC 2.4.99.7
   (6Z,9Z,12Z,15Z)-octadecatetraenoylcarnitine [cytosol] <-> (6Z,9Z,12Z,15Z)-octadecatetraenoylcarnitine [mitochondria]
   Genes: SLC25A20

230. Transport into the Mitochondria (Carnitine) (MAR01755)
   (9Z,12Z,15Z,18Z,21Z)-tetracosapentaenoylcarnitine [cytosol] <-> (9Z,12Z,15Z,18Z,21Z)-tetracosapentaenoylcarnitine [mitochondria]
   Genes: SLC25A20

231. Transport into the Mitochondria (Carnitine) (MAR01763), EC 3.6.1.15
   (6Z,9Z,12Z,15Z,18Z)-tetracosapentaenoylcarnitine [cytosol] <-> (6Z,9Z,12Z,15Z,18Z)-tetracosapentaenoylcarnitine [mitochondria]
   Genes: SLC25A20

232. Transport into the Mitochondria (Carnitine) (MAR01775)
   (9Z,12Z,15Z,18Z)-tetracosatetraenoylcarnitine [cytosol] <-> (9Z,12Z,15Z,18Z)-tetracosatetraenoylcarnitine [mitochondria]
   Genes: SLC25A20

233. Transport into the Mitochondria (Carnitine) (MAR01799), EC 1.11.1.7
   (5Z,8Z,11Z,14Z,17Z)-eicosapentaenoylcarnitine [cytosol] <-> (5Z,8Z,11Z,14Z,17Z)-eicosapentaenoylcarnitine [mitochondria]
   Genes: SLC25A20

234. Transport into the Mitochondria (Carnitine) (MAR01814), EC 2.7.1.28
   tetradecenoylcarnitine(5) [cytosol] <-> tetradecenoylcarnitine(5) [mitochondria]
   Genes: SLC25A20

235. Long-Chain-Fatty-Acid---Coa Ligase (MAR02310), EC 6.2.1.3
   ATP + CoA + palmitolate -> AMP + PPi + (2E)-hexadecenoyl-CoA  (endoplasmic reticulum)
   Genes: ACSL4 or ACSL3 or ACSBG2 or SLC27A2 or ACSL1 or ACSL6 or ACSL5
   Evidence: PMID 8584017

236. Long-Chain-Fatty-Acid---Coa Ligase (MAR02313), EC 6.2.1.3
   ATP + CoA + 8 H+ + stearidonic acid -> AMP + PPi + stearoyl-CoA  (endoplasmic reticulum)
   Genes: ACSL4 or ACSL3 or ACSBG2 or SLC27A2 or ACSL1 or ACSL6 or ACSL5
   Evidence: PMID 8584017

237. Long-Chain-Fatty-Acid---Coa Ligase (MAR02314), EC 6.2.1.3
   ATP + CoA + linolenate -> AMP + gamma-linolenoyl-CoA + PPi  (endoplasmic reticulum)
   Genes: ACSL4 or ACSL3 or ACSBG2 or SLC27A2 or ACSL1 or ACSL6 or ACSL5
   Evidence: PMID 8584017

238. MAR03393, EC 3.3.2.9
   gamma-linolenoyl-CoA + H+ + malonyl-CoA -> CO2 + CoA + 3-oxo-dihomo-gamma-linolenoyl-CoA  (endoplasmic reticulum)
   Genes: ELOVL5 or ELOVL1 or ELOVL6 or ELOVL2
   Evidence: PMID 10970790

239. Long-Chain-Acyl Coenzyme A Dehydrogenase (MAR02381), EC 2.3.1.86
   3-oxooleoyl-CoA + CoA -> acetyl-CoA + palmitoleoyl-CoA  (mitochondria)
   Genes: HADHB or ACAA2

240. 3-Hydroxyacyl Coenzyme A Dehydrogenase (MAR02492), EC 1.1.1.35
   NAD+ + (3S)-3-hydroxylinoleoyl-CoA <-> H+ + NADH + 3-oxolinoleoyl-CoA  (cytosol)
   Evidence: PMID 7846063

241. Long-Chain-Fatty-Acid- Coenzyme A Ligase (MAR02786), EC 6.2.1.3
   ATP + CoA + linoleate -> AMP + linoleoyl-CoA + PPi  (mitochondria)
   Genes: ACSL4 or ACSL3 or ACSL1 or ACSL6 or ACSL5
   Evidence: PMID 10479480, 10675551, 11707336, 9784915

242. Beta Oxidation of Fatty Acid (MAR00785), EC 4.2.1.74
   5 CoA + 3 FAD + 5 H2O + linoleoyl-CoA + 5 NAD+ -> 5 acetyl-CoA + 3 FADH2 + 5 H+ + 5 NADH + octanoyl-CoA  (mitochondria)
   Genes: ACADM or ACADS

243. Fatty Acid Beta Oxidation (C18:2->C18:2Oh), Mitochondrial (MAR05357)
   FAD + H2O + linoleoyl-CoA -> FADH2 + 3-Hydroxyoctadecadienoyl Coenzyme A  (mitochondria)
   Genes: ACADVL and HADHA
   Evidence: PMID 9510849

244. Transport of 3-Hydroxyoctadecadienoyl Coenzyme A from Mitochondria into Cytosol (MAR06688)
   3-Hydroxyoctadecadienoyl Coenzyme A [mitochondria] <-> 3-Hydroxyoctadecadienoyl Coenzyme A [cytosol]
   Genes: DBI
   Evidence: PMID 20511713, 11859412, 16908521, 8001684

245. Long-Chain-Fatty-Acid- Coenzyme A Ligase (MAR02802), EC 6.2.1.3
   ATP + CoA + linoleate -> AMP + linoleoyl-CoA + PPi  (peroxisome)
   Genes: ACSL4 or ACSL3 or SLC27A2 or ACSL1 or ACSL6 or ACSL5
   Evidence: PMID 10479480, 10675551, 11707336, 9784915

246. Palmitoyl Coenzyme A:L-Carnitine O-Palmitoyltransferase (MAR02122), EC 2.3.1.21
   L-carnitine + linoleoyl-CoA -> CoA + linoleic-carnitine  (peroxisome)
   Genes: CPT1A and CPT2
   Evidence: PMID 1735445, 1988962, 2355017, 6361812, 7892212

247. 3-Hydroxyacyl Coenzyme A Dehydrogenase (MAR02820), EC 1.1.1.35
   NAD+ + (3S)-3-hydroxy-cis,cis-palmito-7,10-dienoyl-CoA <-> H+ + NADH + 3-oxo-cis,cis-7,10-hexadecadienoyl-CoA  (cytosol)
   Evidence: PMID 10407780, 7775433

248. 3-Hydroxyacyl Coenzyme A Dehydrogenase (MAR02826), EC 1.1.1.35
   NAD+ + 3(S)-hydroxy-(5Z,8Z)-tetradecadienoyl-CoA <-> H+ + NADH + 3-oxo-cis,cis-5,8-tetradecadienoyl-CoA  (cytosol)
   Evidence: PMID 11451959

249. 3-Hydroxyacyl Coenzyme A Dehydrogenase (MAR02828), EC 1.1.1.35
   NAD+ + (3S)-3-hydroxydodec-cis-6-enoyl-CoA <-> H+ + NADH + 3-oxolaur-6-cis-enoyl-CoA  (cytosol)
   Evidence: PMID 11451959

250. 3-Hydroxyacyl Coenzyme A Dehydrogenase (MAR03266), EC 1.1.1.35
   NAD+ + (S)-3-hydroxypalmitoleoyl-CoA <-> H+ + NADH + 3-oxopalmitoleoyl-CoA  (cytosol)
   Evidence: PMID 11427448, 7923814, 8319713, 9920399

251. 3-Hydroxyacyl Coenzyme A Dehydrogenase (MAR03267), EC 1.1.1.35
   NAD+ + cis-(3S)-hydroxytetradec-7-enoyl-CoA <-> H+ + NADH + 3-oxomyrist-7-enoyl-CoA  (cytosol)
   Evidence: PMID 11427448, 7923814, 8319713, 9920399

252. 3-Hydroxyacyl Coenzyme A Dehydrogenase (MAR03268), EC 1.1.1.35
   NAD+ + 3(S)-3-Hydroxydodecen-(5Z)-Oyl Coenzyme A <-> H+ + NADH + 3-Oxolaur-Cis-5-Enoyl Coenzyme A  (cytosol)
   Evidence: PMID 11427448

253. Long-Chain-Fatty-Acid- Coenzyme A Ligase (MAR03273), EC 6.2.1.3
   ATP + CoA + palmitolate -> AMP + palmitoleoyl-CoA + PPi  (mitochondria)
   Genes: ACSL4 or ACSL3 or ACSL1 or ACSL6 or ACSL5
   Evidence: PMID 10479480, 9784915

254. Long-Chain-Fatty-Acid- Coenzyme A Ligase (MAR03274), EC 6.2.1.3
   ATP + CoA + palmitolate -> AMP + palmitoleoyl-CoA + PPi  (peroxisome)
   Genes: ACSL4 or ACSL3 or SLC27A2 or ACSL1 or ACSL6 or ACSL5
   Evidence: PMID 10479480, 9784915

255. MAR03291, EC 1.3.99.3
   FADH2 + Trans,Cis-Dodeca-2,5-Dienoyl Coenzyme A <-> (5Z)-dodecenoyl-CoA + FAD  (mitochondria)
   Genes: ACADL or ACADM or ACOX1 or ACADSB
   Evidence: PMID 1047780, 11135616, 8973539

256. MAR03295, EC 1.3.99.3
   FADH2 + Trans,Cis-Dodeca-2,5-Dienoyl Coenzyme A <-> (5Z)-dodecenoyl-CoA + FAD  (peroxisome)
   Genes: ACOX3 or ACOX1
   Evidence: PMID 1047780, 11135616, 8973539

257. Enoyl Coenzyme A Hydratase (MAR03297), EC 4.2.1.17
   H2O + Trans,Cis-Dodeca-2,5-Dienoyl Coenzyme A <-> 3(S)-3-Hydroxydodecen-(5Z)-Oyl Coenzyme A  (mitochondria)
   Genes: HADHA or ECHS1 or HADHB
   Evidence: PMID 10407780, 7923814, 9568246, 9920399

258. 3-Hydroxyacyl Coenzyme A Dehydrogenase (MAR03269), EC 1.1.1.35
   NAD+ + 3(S)-3-Hydroxydodecen-(5Z)-Oyl Coenzyme A <-> H+ + NADH + 3-Oxolaur-Cis-5-Enoyl Coenzyme A  (mitochondria)
   Genes: HADHA or HSD17B10
   Evidence: PMID 11427448

259. Enoyl Coenzyme A Hydratase (MAR03299), EC 4.2.1.17
   H2O + Trans,Cis-Dodeca-2,5-Dienoyl Coenzyme A <-> 3(S)-3-Hydroxydodecen-(5Z)-Oyl Coenzyme A  (peroxisome)
   Genes: EHHADH
   Evidence: PMID 10407780, 7923814, 9568246, 9920399

260. 3-Hydroxyacyl Coenzyme A Dehydrogenase (MAR03270), EC 1.1.1.35
   NAD+ + 3(S)-3-Hydroxydodecen-(5Z)-Oyl Coenzyme A <-> H+ + NADH + 3-Oxolaur-Cis-5-Enoyl Coenzyme A  (peroxisome)
   Genes: EHHADH or HSD17B4
   Evidence: PMID 11427448

261. Acyl Coenzyme A Oxidase (MAR03371), EC 1.3.3.6
   cis,cis-myristo-5,8-dienoyl-CoA + O2 -> H2O2 + trans-2-cis,cis-5,8-tetradecatrienoyl-CoA  (mitochondria)
   Genes: ACOX1
   Evidence: PMID 10407780, 7775433

262. Dodecenoyl Coenzyme A Isomerase (MAR03374), EC 5.3.3.8
   trans-2-cis,cis-5,8-tetradecatrienoyl-CoA <-> (3E,5Z,8Z)-Tetradecatrienoyl Coenzyme A  (mitochondria)
   Genes: ECI1 or ECI2
   Evidence: PMID 10407780, 7775433

263. MAR03376, EC 2.3.1.16
   (3E,5Z,8Z)-Tetradecatrienoyl Coenzyme A <-> Trans-2-Cis,Cis-4,8-Tetradecatrienoyl Coenzyme A  (mitochondria)
   Genes: ECH1
   Evidence: PMID 10407780, 7775433

264. 2,4-Dienoyl Coenzyme A Reductase (NADPH) (MAR03377), EC 1.3.1.34
   H+ + NADPH + Trans-2-Cis,Cis-4,8-Tetradecatrienoyl Coenzyme A <-> NADP+ + Trans-3-Cis-8-Tetradecadienoyl Coenzyme A  (mitochondria)
   Genes: DECR1
   Evidence: PMID 10407780, 7775433

265. Dodecenoyl Coenzyme A Isomerase (MAR03378), EC 5.3.3.8
   Trans-2-Cis-8-Tetradecadienoyl Coenzyme A <-> Trans-3-Cis-8-Tetradecadienoyl Coenzyme A  (mitochondria)
   Genes: ECI1 or ECI2
   Evidence: PMID 10407780, 7775433

266. Enoyl Coenzyme A Hydratase (MAR03379), EC 4.2.1.17
   H2O + Trans-2-Cis-8-Tetradecadienoyl Coenzyme A <-> (3S)-3-Hydroxy-Cis-8-Tetradecenoyl Coenzyme A  (mitochondria)
   Genes: HADHA or ECHS1 or HADHB
   Evidence: PMID 10407780, 7775433

267. 3-Hydroxyacyl Coenzyme A Dehydrogenase (MAR03380), EC 1.1.1.35
   NAD+ + (3S)-3-Hydroxy-Cis-8-Tetradecenoyl Coenzyme A <-> H+ + NADH + 3-Oxo-Cis-8-Tetradecenoyl Coenzyme A  (mitochondria)
   Genes: HADHA or HSD17B10
   Evidence: PMID 10407780, 7775433

268. Phytanate- Coenzyme A Ligase (MAR03388), EC 6.2.1.24
   ATP + CoA + (3S)-phytanic acid -> AMP + PPi + 3(S)-Phytanoyl Coenzyme A  (cytosol)
   Evidence: PMID 11356164

269. Phytanate- Coenzyme A Ligase (MAR03389), EC 6.2.1.24
   ATP + CoA + (3S)-phytanic acid -> AMP + PPi + 3(S)-Phytanoyl Coenzyme A  (peroxisome)
   Genes: SLC27A2
   Evidence: PMID 11356164

270. Phytanoyl Coenzyme A Dioxygenase (MAR03384), EC 1.14.11.18
   AKG + O2 + 3(S)-Phytanoyl Coenzyme A -> CO2 + succinate + 3(S)-2-Hydroxyphytanoyl Coenzyme A  (peroxisome)
   Genes: PHYH
   Evidence: PMID 8954107

271. MAR03385, EC 1.2.1.3
   3(S)-2-Hydroxyphytanoyl Coenzyme A <-> 2(S)-pristanal + formyl-CoA  (peroxisome)
   Genes: HACL1
   Evidence: PMID 10468558

272. Long-Chain-Aldehyde Dehydrogenase (MAR03386), EC 1.2.1.48
   2(S)-pristanal + H2O + NAD+ <-> 2 H+ + NADH + (2S)-pristanic acid  (peroxisome)
   Genes: ALDH3A2
   Evidence: PMID 11356164, 9662422

273. Long-Chain-Fatty-Acid- Coenzyme A Ligase (MAR03387), EC 6.2.1.3
   ATP + CoA + (2S)-pristanic acid -> (2S)-pristanoyl-CoA + AMP + PPi  (peroxisome)
   Genes: ACSL4 or ACSBG1 or ACOT2 or ACSL3 or ACSBG2 or SLC27A2 or ACSL1 or ACSL6 or ACOT4 or ACSL5
   Evidence: PMID 11060359, 11356164

274. Fatty Acid Activation (C15), Peroxisomal (MAR05183)
   ATP + CoA + (2S)-pristanic acid -> AMP + PPi + Pristanoyl Coenzyme A  (peroxisome)
   Genes: SLC27A2
   Evidence: PMID 11591435, 10198260

275. Peroxisomal Lumped Long Chain Fatty Acid Oxidation (MAR01600), EC 3.1.4.17
   3 CoA + 2 FAD + 3 H2O + 3 NAD+ + Pristanoyl Coenzyme A -> acetyl-CoA + 2 FADH2 + 5 H+ + 3 NADH + 2 propanoyl-CoA + 4,8-Dimethylnonanoyl Coenzyme A  (peroxisome)
   Genes: ACAA1 and ACOX3 and EHHADH and HSD17B4
   Evidence: PMID 11591435, 12814641, 15599942, 1679347, 7487879, 8188243

276. Carnitine Dimethyl Nonanoyl Transferase, Revsible, Peroxisomal (MAR00139), EC 2.3.1.7
   L-carnitine + 4,8-Dimethylnonanoyl Coenzyme A <-> CoA + 4,8-dimethylnonanoylcarnitine  (peroxisome)
   Genes: CROT or CRAT
   Evidence: PMID 15464416, 7829107

277. Peroxisomal Acyl Coenzyme A Thioesterase (MAR01674)
   H2O + Pristanoyl Coenzyme A -> CoA + H+ + (2S)-pristanic acid  (peroxisome)
   Genes: ACOT2
   Evidence: PMID 10944470

278. Fatty Acid Beta Oxidation (C15Br->C13Br), Peroxisomal (MAR05184)
   CoA + FAD + H2O + NAD+ + Pristanoyl Coenzyme A -> 4,8,12-trimethyltridecanoyl-CoA + FADH2 + H+ + NADH + propanoyl-CoA  (peroxisome)
   Genes: ACAA1 and ACOX3 and EHHADH and HSD17B4
   Evidence: PMID 11591435

279. Fatty Acid Beta Oxidation (C13Br->C11Br), Peroxisomal (MAR05108)
   4,8,12-trimethyltridecanoyl-CoA + CoA + FAD + H2O + NAD+ -> acetyl-CoA + FADH2 + H+ + NADH + 2,6,10-Trimethyl Undecanoyl Coenzyme A  (peroxisome)
   Genes: ACAA1 and ACOX3 and EHHADH and HSD17B4
   Evidence: PMID 11591435

280. Fatty Acid Beta Oxidation (C11Br->C9Br), Peroxisomal (MAR05028)
   CoA + FAD + H2O + NAD+ + 2,6,10-Trimethyl Undecanoyl Coenzyme A -> FADH2 + H+ + NADH + propanoyl-CoA + 4,8-Dimethylnonanoyl Coenzyme A  (peroxisome)
   Genes: ACAA1 and ACOX3 and EHHADH and HSD17B4
   Evidence: PMID 11591435

281. MAR03390, EC 1.14.13.30
   (2R)-pristanic acid + ATP + CoA -> AMP + PPi + (2R)-pristanoyl-CoA  (cytosol)
   Evidence: PMID 11356164

282. MAR03394, EC 3.3.2.9
   H+ + NADPH + trans-2-cis,cis,cis-8,11,14-eicosatetraenoyl-CoA <-> dihomo-gamma-linolenoyl-CoA + NADP+  (endoplasmic reticulum)
   Genes: ELOVL1
   Evidence: PMID 10970790

283. MAR03494
   dihomo-gamma-linolenoyl-CoA + H+ + malonyl-CoA -> CO2 + CoA + 3-oxo-docosa-cis,cis,cis-10,13,16-trienoyl-CoA  (endoplasmic reticulum)
   Genes: ELOVL5 or ELOVL1 or ELOVL6 or ELOVL2
   Evidence: PMID 10970790

284. MAR03495, EC 6.2.1.3
   H+ + NADPH + 3-oxo-docosa-cis,cis,cis-10,13,16-trienoyl-CoA <-> NADP+ + 3(S)-hydroxy-10,13,16-all-cis-docosatrienoyl-CoA  (endoplasmic reticulum)
   Genes: ELOVL1
   Evidence: PMID 10970790

285. MAR03496, EC 1.3.1.70
   3(S)-hydroxy-10,13,16-all-cis-docosatrienoyl-CoA <-> H2O + trans,cis,cis,cis-2,10,13,16-docosatetraenoyl-CoA  (endoplasmic reticulum)
   Genes: ELOVL1
   Evidence: PMID 10970790

286. MAR03497, EC 2.3.1.16
   H+ + NADPH + trans,cis,cis,cis-2,10,13,16-docosatetraenoyl-CoA <-> 10,13,16-docosatrienoyl-CoA + NADP+  (endoplasmic reticulum)
   Genes: ELOVL1
   Evidence: PMID 10970790

287. MAR03399, EC 3.3.2.9
   (6Z,9Z,12Z,15Z)-octadecatetraenoyl-CoA + H+ + malonyl-CoA -> CO2 + CoA + 3-keto-eicosa-8,11,14,17-all-cis-tetraenoyl-CoA  (endoplasmic reticulum)
   Genes: ELOVL5 or ELOVL1 or ELOVL6 or ELOVL2
   Evidence: PMID 10970790

288. MAR03401, EC 3.1.3.59
   H+ + NADPH + 3-keto-eicosa-8,11,14,17-all-cis-tetraenoyl-CoA <-> NADP+ + 3(S)-hydroxy-all-cis-8,11,14,17-eicosatetraenoyl-CoA  (endoplasmic reticulum)
   Genes: ELOVL1
   Evidence: PMID 10970790

289. MAR03402
   3(S)-hydroxy-all-cis-8,11,14,17-eicosatetraenoyl-CoA <-> H2O + eicosa-(2E,8Z,11Z,14Z,17Z)-pentaenoyl-CoA  (endoplasmic reticulum)
   Genes: ELOVL1
   Evidence: PMID 10970790

290. MAR03395
   H+ + NADPH + eicosa-(2E,8Z,11Z,14Z,17Z)-pentaenoyl-CoA <-> (8Z,11Z,14Z,17Z)-eicosatetraenoyl-CoA + NADP+  (endoplasmic reticulum)
   Genes: ELOVL1
   Evidence: PMID 10970790

291. MAR03500
   (8Z,11Z,14Z,17Z)-eicosatetraenoyl-CoA + H+ + malonyl-CoA -> CO2 + CoA + 3-oxo-docosa-10,13,16,19-all-cis-tetraenoyl-CoA  (endoplasmic reticulum)
   Genes: ELOVL5 or ELOVL1 or ELOVL6 or ELOVL2
   Evidence: PMID 10970790

292. MAR03502, EC 6.2.1.3
   H+ + NADPH + 3-oxo-docosa-10,13,16,19-all-cis-tetraenoyl-CoA <-> NADP+ + 3(S)-hydroxy-docosa-10,13,16,19-all-cis-tetraenoyl-CoA  (endoplasmic reticulum)
   Genes: ELOVL1
   Evidence: PMID 10970790

293. MAR03504
   3(S)-hydroxy-docosa-10,13,16,19-all-cis-tetraenoyl-CoA <-> H2O + trans,cis,cis,cis,cis-2,10,13,16,19-docosapentaenoyl-CoA  (endoplasmic reticulum)
   Genes: ELOVL1
   Evidence: PMID 10970790

294. MAR03499, EC 1.1.1.35
   H+ + NADPH + trans,cis,cis,cis,cis-2,10,13,16,19-docosapentaenoyl-CoA <-> 10,13,16,19-docosatetraenoyl-CoA + NADP+  (endoplasmic reticulum)
   Genes: ELOVL1
   Evidence: PMID 10970790

295. MAR03516
   10,13,16,19-docosatetraenoyl-CoA + H+ + malonyl-CoA -> CO2 + CoA + 3-oxo-tetracosa-12,15,18,21-all-cis-tetraenoyl-CoA  (endoplasmic reticulum)
   Genes: ELOVL5 or ELOVL1 or ELOVL6 or ELOVL2
   Evidence: PMID 10970790

296. MAR03518
   H+ + NADPH + 3-oxo-tetracosa-12,15,18,21-all-cis-tetraenoyl-CoA <-> NADP+ + 3(S)-hydroxy-tetracosa-12,15,18,21-all-cis-tetraenoyl-CoA  (endoplasmic reticulum)
   Genes: ELOVL1
   Evidence: PMID 10970790